Pentose phosphate pathway in an organism or community that the file does not name
Subsystem of lane122s000519_bin.1.s (franciscozorrilla/soil_auxo), a genome-scale metabolic model of an organism or community that the file does not name. It holds 10 reactions and 12 genes.
The model file names no subsystems; reactions are grouped by the subsystem or pathway that their identifiers have in BiGG, VMH, KEGG or MetaCyc, so a group may be only a fragment of its pathway.

reaction | equation | compartment | EC | gene rule | PMID
EDA: 2-dehydro-3-deoxy-phosphogluconate aldolase | 2-Dehydro-3-deoxy-D-gluconate 6-phosphate -> Glyceraldehyde 3-phosphate + Pyruvate | cytosol | 4.1.2.14, 4.1.2.55 | NODE_30_length_44833_cov_6_359125_18 or NODE_30_length_44833_cov_6_359125_28 | -
TALA: Transaldolase | Glyceraldehyde 3-phosphate + Sedoheptulose 7-phosphate <-> D-Erythrose 4-phosphate + D-Fructose 6-phosphate | cytosol | 2.2.1.2 | NODE_8_length_121355_cov_13_225127_4 | -
TKT2: Transketolase | D-Erythrose 4-phosphate + D-Xylulose 5-phosphate <-> D-Fructose 6-phosphate + Glyceraldehyde 3-phosphate | cytosol | 2.2.1.1 | NODE_40_length_26327_cov_8_810095_17 or NODE_55_length_14458_cov_5_178569_15 or (NODE_40_length_26327_cov_8_810095_17 and NODE_40_length_26327_cov_8_810095_18) | -
TKT1: Transketolase | Alpha-D-Ribose 5-phosphate + D-Xylulose 5-phosphate <-> Glyceraldehyde 3-phosphate + Sedoheptulose 7-phosphate | cytosol | 2.2.1.1 | NODE_40_length_26327_cov_8_810095_17 or NODE_55_length_14458_cov_5_178569_15 or (NODE_40_length_26327_cov_8_810095_17 and NODE_40_length_26327_cov_8_810095_18) | -
G6PDH2r: Glucose 6-phosphate dehydrogenase | D-Glucose 6-phosphate + Nicotinamide adenine dinucleotide phosphate <-> 6-phospho-D-glucono-1,5-lactone + H+ + Nicotinamide adenine dinucleotide phosphate - reduced | cytosol | 1.1.1.363, 1.1.1.49 | NODE_18_length_76283_cov_9_724261_39 | -
PGL: 6-phosphogluconolactonase | 6-phospho-D-glucono-1,5-lactone + H2O -> 6-Phospho-D-gluconate + H+ | cytosol | 3.1.1.31 | NODE_43_length_22545_cov_6_037208_5 | -
GND: Phosphogluconate dehydrogenase | 6-Phospho-D-gluconate + Nicotinamide adenine dinucleotide phosphate -> CO2 + Nicotinamide adenine dinucleotide phosphate - reduced + D-Ribulose 5-phosphate | cytosol | 1.1.1.351, 1.1.1.44 | NODE_18_length_76283_cov_9_724261_42 | -
RPE: Ribulose 5-phosphate 3-epimerase | D-Ribulose 5-phosphate <-> D-Xylulose 5-phosphate | cytosol | 5.1.3.1 | NODE_5_length_140338_cov_10_367515_48 | -
RPI: Ribose-5-phosphate isomerase | Alpha-D-Ribose 5-phosphate <-> D-Ribulose 5-phosphate | cytosol | 5.3.1.6 | NODE_8_length_121355_cov_13_225127_17 | -
G6PI: Glucose 6 phosphate isomerase | D-Glucose 6-phosphate <-> Beta D glucose 6 phosphate | cytosol | 5.1.3.15, 5.3.1.9 | NODE_10_length_103760_cov_13_357474_22 | -

Genes: NODE_30_length_44833_cov_6_359125_18, NODE_30_length_44833_cov_6_359125_28, NODE_18_length_76283_cov_9_724261_39, NODE_10_length_103760_cov_13_357474_22, NODE_18_length_76283_cov_9_724261_42, NODE_43_length_22545_cov_6_037208_5, NODE_5_length_140338_cov_10_367515_48, NODE_8_length_121355_cov_13_225127_17, NODE_8_length_121355_cov_13_225127_4, NODE_40_length_26327_cov_8_810095_17, NODE_55_length_14458_cov_5_178569_15, NODE_40_length_26327_cov_8_810095_18